S-methyl-5-thio-alpha-D-ribose 1-phosphate degradation II in an organism or community that the file does not name
Subsystem of filtered-Reactions.tbl (DriesClose/Validation-PaRMMoSaHN), a genome-scale metabolic model of an organism or community that the file does not name. It holds 3 reactions and 4 genes.

1. O-acetyl-L-homoserine:methanethiol 3-amino-3-carboxypropyltransferase (rxn00453_c0), EC 2.5.1.49
   MTTL + O-Acetyl-L-homoserine → H+ + L-Methionine + Acetate  (cytosol)
   Genes: KDHFCO_00490 or KDHFCO_09215

2. O-acetyl-L-homoserine:hydrogen sulfide S-(3-amino-3-carboxypropyl)transferase (rxn00952_c0), EC 2.5.1.49
   O-Acetyl-L-homoserine + H2S → Acetate + Homocysteine  (cytosol)
   Genes: KDHFCO_00490 or KDHFCO_09215

3. O3-acetyl-L-serine:thiosulfate 2-amino-2-carboxyethyltransferase (reducing, L-cysteine-forming) (rxn05733_c0), EC 2.5.1.49
   O-Acetyl-L-serine + H2S2O3 + trdrd → H+ + Acetate + L-Cysteine + Sulfite + trdox  (cytosol)
   Genes: KDHFCO_00490 or KDHFCO_02640 or KDHFCO_09210 or KDHFCO_09215